Mada85 (Talon-Jost/SynCom): sedoheptulose bisphosphate bypass
Organism: an organism or community that the file does not name
4 reactions and 1 gene.

reaction | equation | compartment | EC | gene rule | PMID
D-fructose-1,6-bisphosphate D-glyceraldehyde-3-phosphate-lyase (glycerone-phosphate-forming) | D-fructose-1,6-bisphosphate ⇌ Glycerone-phosphate + Glyceraldehyde3-phosphate | cytosol | 4.1.2.13, 4.1.2.7 | gnl_DSMZ_unitig_0_quiver_consensus_216934_217911 | -
Sedoheptulose 1,7-bisphosphate D-glyceraldehyde-3-phosphate-lyase | Sedoheptulose 1,7-bisphosphate ⇌ Glycerone-phosphate + D-Erythrose4-phosphate | cytosol | 4.1.2.13, 4.1.2.7 | gnl_DSMZ_unitig_0_quiver_consensus_216934_217911 | -
D-Fructose 1-phosphate D-glyceraldehyde-3-phosphate-lyase | D-fructose-1-phosphate ⇌ Glycerone-phosphate + D-Glyceraldehyde | cytosol | 4.1.2.13, 4.1.2.7 | gnl_DSMZ_unitig_0_quiver_consensus_216934_217911 | -
beta-D-fructose-1,6-bisphosphate D-glyceraldehyde-3-phosphate-lyase (glycerone-phosphate-forming) | 1,6-di-O-phosphonato-beta-D-fructofuranose ⇌ Glycerone-phosphate + Glyceraldehyde3-phosphate | cytosol | 4.1.2.13, 4.1.2.7 | gnl_DSMZ_unitig_0_quiver_consensus_216934_217911 | -